Arginine and proline metabolism in [Eubacterium] sp. CAG:603 & sp.  2789STDY5608818 (metagenomic species pangenome msp_0493)
Subsystem of Gut microbiome atlas model msp_0493, a genome-scale metabolic model of [Eubacterium] sp. CAG:603 & sp.  2789STDY5608818 (metagenomic species pangenome msp_0493). It holds 24 reactions.
The model file names no subsystems; reactions are grouped by the subsystem or pathway that their identifiers have in BiGG, VMH, KEGG or MetaCyc, so a group may be only a fragment of its pathway.

1. L-Arginine carboxy-lyase (rxn00405), EC 4.1.1.19
   L-Arginine + H+ -> CO2 + Agmatine  (cytosol)

2. Agmatine amidinohydrolase (rxn00858), EC 3.5.3.11
   H2O + Agmatine -> Urea + Putrescine  (cytosol)

3. Acetyl-CoA:alkane-alpha,omega-diamine N-acetyltransferase (rxn00855), EC 2.3.1.57
   Acetyl-CoA + Putrescine -> CoA + H+ + N-Acetylputrescine  (cytosol)

4. putrescine:2-oxoglutarate aminotransferase (rxn00856), EC 2.6.1.29, 2.6.1.82
   2-Oxoglutarate + Putrescine <-> L-Glutamate + 4-Aminobutanal  (cytosol)

5. ATP:L-glutamate 5-phosphotransferase (rxn00179), EC 2.7.2.11
   ATP + L-Glutamate + H+ <-> ADP + L-Glutamyl 5-phosphate  (cytosol)

6. L-Glutamate-5-semialdehyde:NADP+ 5-oxidoreductase (phosphorylationg) (rxn02373), EC 1.2.1.41
   NADP + Phosphate + L-Glutamate5-semialdehyde <-> NADPH + L-Glutamyl 5-phosphate  (cytosol)

7. Acetyl-CoA:L-glutamate N-acetyltransferase (rxn00192), EC 2.3.1.1
   Acetyl-CoA + L-Glutamate -> CoA + H+ + N-Acetyl-L-glutamate  (cytosol)

8. N2-Acetyl-L-ornithine:L-glutamate N-acetyltransferase (rxn01636), EC 2.3.1.35
   L-Glutamate + N-Acetylornithine <-> Ornithine + N-Acetyl-L-glutamate  (cytosol)

9. L-Ornithine carboxy-lyase (rxn00470), EC 4.1.1.17
   Ornithine + H+ -> CO2 + Putrescine  (cytosol)

10. Carbamoyl-phosphate:L-ornithine carbamoyltransferase (rxn01019), EC 2.1.3.3
   Ornithine + Carbamoylphosphate -> Phosphate + 2 H+ + Citrulline  (cytosol)

11. L-Arginine,NADPH:oxygen oxidoreductase (nitric-oxide-forming) (rxn14058), EC 1.14.13.39
   3 NADPH + 4 O2 + 2 L-Arginine + 3 H+ <-> 4 H2O + 3 NADP + 2 Citrulline + 2 NO  (cytosol)

12. ATP:N-acetyl-L-glutamate 5-phosphotransferase (rxn01917), EC 2.7.2.8
   ATP + H+ + N-Acetyl-L-glutamate <-> ADP + n-acetylglutamyl-phosphate  (cytosol)

13. N-Acetyl-L-glutamate-5-semialdehyde:NADP+ 5-oxidoreductase (rxn02465), EC 1.2.1.38
   NADP + Phosphate + 2-Acetamido-5-oxopentanoate <-> NADPH + n-acetylglutamyl-phosphate  (cytosol)

14. N2-Acetyl-L-ornithine:2-oxoglutarate aminotransferase (rxn01637), EC 2.6.1.11
   2-Oxoglutarate + N-Acetylornithine <-> L-Glutamate + 2-Acetamido-5-oxopentanoate  (cytosol)

15. 4-Aminobutyraldehyde:NAD+ oxidoreductase (rxn01459), EC 1.2.1.3
   H2O + NADP + 4-Aminobutanal -> NADPH + 2 H+ + GABA  (cytosol)

16. L-Histidine:4-aminobutanoate ligase (AMP-forming) (rxn01463), EC 6.3.2.11
   ATP + L-Histidine + GABA -> PPi + AMP + Homocarnosine  (cytosol)

17. 4-aminobutanal:NAD+ 1-oxidoreductase (rxn01851), EC 1.2.1.19, 1.2.1.3
   H2O + NAD + 4-Aminobutanal -> NADH + 2 H+ + GABA  (cytosol)

18. Agmatine iminohydrolase (rxn01029), EC 3.5.3.12
   H2O + Agmatine -> NH3 + N-Carbamoylputrescine  (cytosol)

19. L-Proline:NAD+ 5-oxidoreductase (rxn00929), EC 1.5.1.2
   NAD + L-Proline <-> NADH + H+ + 1-Pyrroline-5-carboxylate  (cytosol)

20. L-Proline:NADP+ 5-oxidoreductase (rxn00931), EC 1.5.1.2
   NADP + L-Proline <-> NADPH + H+ + 1-Pyrroline-5-carboxylate  (cytosol)

21. 5-Aminopentanoate:lipoate oxidoreductase (cyclizing) (rxn02029), EC 1.4.1.12, 1.21.4.1
   H+ + D-Proline + Dihydrolipoate -> 5-Aminopentanoate + Lipoate  (cytosol)

22. trans-4-Hydroxy-L-proline:NAD+ 5-oxidoreductase (rxn02356), EC 1.5.1.2, 1.5.1.12
   NAD + trans-4-Hydroxy-L-proline <-> NADH + H+ + 3-Hydroxy-L-1-pyrroline-5-carboxylate  (cytosol)

23. trans-4-Hydroxy-L-proline:NADP+ 5-oxidoreductase (rxn02358), EC 1.5.1.2, 1.5.1.12
   NADP + trans-4-Hydroxy-L-proline <-> NADPH + H+ + 3-Hydroxy-L-1-pyrroline-5-carboxylate  (cytosol)

24. N4-Acetylaminobutanal:NAD+ oxidoreductase (rxn03423), EC 1.2.1.3
   H2O + NAD + N4-Acetylaminobutanal -> NADH + 2 H+ + 4-Acetamidobutanoate  (cytosol)